One subsystem of Lactobacillus plantarum strain CAUH2 (Tjmoutinho/Lactobacillus), a genome-scale metabolic model of Lactiplantibacillus plantarum: 22 reactions and 42 genes.
The model file names no subsystems; reactions are grouped by the subsystem or pathway that their identifiers have in BiGG, VMH, KEGG or MetaCyc, so a group may be only a fragment of its pathway.

1. ATP:oxaloacetate carboxy-lyase (transphosphorylating;phosphoenolpyruvate-forming), EC 4.1.1.49
   ATP + Oxaloacetate → ADP + CO2 + Phosphoenolpyruvate  (cytosol)
   Genes: 1590_._195_._peg_._2928

2. ITP:oxaloacetate carboxy-lyase (adding ITP; phosphoenolpyruvate-forming), EC 4.1.1.32
   Oxaloacetate + ITP ⇌ CO2 + Phosphoenolpyruvate + IDP  (cytosol)
   Genes: 1590_._195_._peg_._1403

3. ATP:pyruvate 2-O-phosphotransferase, EC 2.7.1.40
   ATP + Pyruvate ⇌ ADP + Phosphoenolpyruvate + H+  (cytosol)
   Genes: 1590_._195_._peg_._1650

4. 2-phospho-D-glycerate hydro-lyase (phosphoenolpyruvate-forming), EC 4.2.1.11
   2-Phospho-D-glycerate ⇌ H2O + Phosphoenolpyruvate  (cytosol)
   Genes: 1590_._195_._peg_._1670 or 1590_._195_._peg_._702

5. Salicin 6-phosphate glucohydrolase, EC 3.2.1.86
   H2O + Salicin-6P → beta-D-Glucose 6-phosphate + Saligenin  (cytosol)
   Genes: (1590_._195_._peg_._1241 or 1590_._195_._peg_._2390 or 1590_._195_._peg_._2391 or 1590_._195_._peg_._2594 or 1590_._195_._peg_._2699 or 1590_._195_._peg_._3008 or 1590_._195_._peg_._3011 or 1590_._195_._peg_._3012 or 1590_._195_._peg_._387 or 1590_._195_._peg_._805) or (1590_._195_._peg_._1241 or 1590_._195_._peg_._2390 or 1590_._195_._peg_._2391 or 1590_._195_._peg_._2594 or 1590_._195_._peg_._2699 or 1590_._195_._peg_._3008 or 1590_._195_._peg_._3011 or 1590_._195_._peg_._3012 or 1590_._195_._peg_._387 or 1590_._195_._peg_._805)

6. beta-D-Glucose 6-phosphate ketol-isomerase, EC 5.3.1.9
   beta-D-Glucose 6-phosphate ⇌ D-fructose-6-phosphate  (cytosol)
   Genes: 1590_._195_._peg_._2162

7. ATP:beta-D-glucose 6-phosphotransferase, EC 2.7.1.1, 2.7.1.2
   ATP + beta-D-Glucose ⇌ ADP + H+ + beta-D-Glucose 6-phosphate  (cytosol)
   Genes: 1590_._195_._peg_._1366

8. alpha-D-Glucose 6-phosphate ketol-isomerase, EC 5.1.3.15, 5.3.1.9
   D-glucose-6-phosphate ⇌ beta-D-Glucose 6-phosphate  (cytosol)
   Genes: 1590_._195_._peg_._2162

9. D-Glyceraldehyde-3-phosphate:NAD+ oxidoreductase(phosphorylating), EC 1.2.1.12, 1.2.1.59
   NAD + Phosphate + Glyceraldehyde3-phosphate ⇌ NADH + H+ + 1,3-Bisphospho-D-glycerate  (cytosol)
   Genes: 1590_._195_._peg_._699

10. ATP:3-phospho-D-glycerate 1-phosphotransferase, EC 2.7.2.3
   ATP + 3-Phosphoglycerate ⇌ ADP + 1,3-Bisphospho-D-glycerate  (cytosol)
   Genes: 1590_._195_._peg_._700

11. GTP:oxaloacetate carboxy-lyase (adding GTP;phosphoenolpyruvate-forming), EC 4.1.1.32
   Oxaloacetate + GTP → CO2 + GDP + Phosphoenolpyruvate  (cytosol)
   Genes: 1590_._195_._peg_._1403

12. (S)-Lactate:NAD+ oxidoreductase, EC 1.1.1.27
   NAD + L-Lactate ⇌ NADH + Pyruvate + H+  (cytosol)
   Genes: (1590_._195_._peg_._1121 or 1590_._195_._peg_._2039 or 1590_._195_._peg_._312 or 1590_._195_._peg_._466 or 1590_._195_._peg_._985) or (1590_._195_._peg_._1121 or 1590_._195_._peg_._2039 or 1590_._195_._peg_._312 or 1590_._195_._peg_._466 or 1590_._195_._peg_._985)

13. pyruvate:thiamin diphosphate acetaldehydetransferase (decarboxylating), EC 1.2.4.1, 2.2.1.6, 4.1.1.1
   Pyruvate + TPP + H+ → CO2 + 2-Hydroxyethyl-ThPP  (cytosol)
   Genes: 1590_._195_._peg_._910 or (1590_._195_._peg_._1857 and 1590_._195_._peg_._1858)

14. 2-(alpha-Hydroxyethyl)thiamine diphosphate:lipoamide, EC 1.2.4.1
   Lipoamide + 2-Hydroxyethyl-ThPP ⇌ TPP + S-Acetyldihydrolipoamide  (cytosol)
   Genes: 1590_._195_._peg_._1857 and 1590_._195_._peg_._1858

15. acetyl-CoA:enzyme N6-(dihydrolipoyl)lysine S-acetyltransferase, EC 2.3.1.12
   Acetyl-CoA + Dihydrolipoamide ⇌ CoA + S-Acetyldihydrolipoamide  (cytosol)
   Genes: 1590_._195_._peg_._1856

16. D-glyceraldehyde-3-phosphate aldose-ketose-isomerase, EC 5.3.1.1
   Glyceraldehyde3-phosphate ⇌ Glycerone-phosphate  (cytosol)
   Genes: 1590_._195_._peg_._701

17. Arbutin 6-phosphate glucohydrolase, EC 3.2.1.86
   H2O + Arbutin-6P → Quinol + beta-D-Glucose 6-phosphate  (cytosol)
   Genes: (1590_._195_._peg_._1241 or 1590_._195_._peg_._2390 or 1590_._195_._peg_._2391 or 1590_._195_._peg_._2594 or 1590_._195_._peg_._2699 or 1590_._195_._peg_._3008 or 1590_._195_._peg_._3011 or 1590_._195_._peg_._3012 or 1590_._195_._peg_._387 or 1590_._195_._peg_._805) or (1590_._195_._peg_._1241 or 1590_._195_._peg_._2390 or 1590_._195_._peg_._2391 or 1590_._195_._peg_._2594 or 1590_._195_._peg_._2699 or 1590_._195_._peg_._3008 or 1590_._195_._peg_._3011 or 1590_._195_._peg_._3012 or 1590_._195_._peg_._387 or 1590_._195_._peg_._805)

18. 2-Phospho-D-glycerate 2,3-phosphomutase, EC 5.4.2.1, 5.4.2.11, 5.4.2.12
   2-Phospho-D-glycerate ⇌ 3-Phosphoglycerate  (cytosol)
   Genes: 1590_._195_._peg_._2731 or 1590_._195_._peg_._520

19. Ethanol:NAD+ oxidoreductase, EC 1.1.1.1, 1.1.1.71
   NAD + Ethanol ⇌ NADH + H+ + Acetaldehyde  (cytosol)
   Genes: (1590_._195_._peg_._1447 or 1590_._195_._peg_._2472 or 1590_._195_._peg_._2629 or 1590_._195_._peg_._291 or 1590_._195_._peg_._3143) or (1590_._195_._peg_._1447 or 1590_._195_._peg_._2472 or 1590_._195_._peg_._2629 or 1590_._195_._peg_._291 or 1590_._195_._peg_._3143)

20. Acetaldehyde:NAD+ oxidoreductase, EC 1.2.1.3, 1.2.1.5
   H2O + NAD + Acetaldehyde → NADH + Acetate + 2 H+  (cytosol)
   Genes: 1590_._195_._peg_._40

21. alpha-D-Glucose 1-phosphate 1,6-phosphomutase, EC 5.4.2.2, 5.4.2.5
   Glucose-1-phosphate ⇌ D-glucose-6-phosphate  (cytosol)
   Genes: 1590_._195_._peg_._678 or (1590_._195_._peg_._27 or 1590_._195_._peg_._55)

22. D-glucose 1-epimerase, EC 5.1.3.3
   D-Glucose ⇌ beta-D-Glucose  (cytosol)
   Genes: 1590_._195_._peg_._2990 or 1590_._195_._peg_._732

Subsystem: Glycolysis / Gluconeogenesis